Gut microbiome atlas model msp_0521: Lipopolysaccharide biosynthesis
Organism: [Ruminococcaceae] bacterium CIM:MAG 1403 (metagenomic species pangenome msp_0521)
5 reactions.
The model file names no subsystems; reactions are grouped by the subsystem or pathway that their identifiers have in BiGG, VMH, KEGG or MetaCyc, so a group may be only a fragment of its pathway.

1. 2-Dehydro-3-deoxy-D-octonate-8-phosphate, EC 2.5.1.55, 4.1.2.16
   H2O + Phosphoenolpyruvate + D-Arabinose5-phosphate => Phosphate + H+ + 3-Deoxy-D-manno-octulosonate8-phosphate  (cytosol)

2. UDP-2,3-bis(3-hydroxytetradecanoyl)glucosamine diphosphatase, EC 3.6.1.-
   H2O + UDP-2,3-bis(3-hydroxytetradecanoyl)glucosamine => UMP + Lipid X  (cytosol)

3. sedoheptulose 7-phosphate isomerase, EC 5.-.-.-
   Sedoheptulose7-phosphate <=> D-Glycero-D-manno-heptose7-phosphate  (cytosol)

4. D-glycero-D-manno-heptose 1,7-bisphosphate phosphatase, EC 3.1.-.-
   H2O + D-Glycero-D-manno-heptose1-7-bisphosphate => Phosphate + H+ + D-Glycero-D-manno-heptose1-phosphate  (cytosol)

5. (R)-3-Hydroxytetradecanoly-[acyl-carrier-protein]:UDP-N-acetyl-, EC 2.3.1.129
   UDP-N-acetylglucosamine + HMA => UDP-3-O-(beta-hydroxymyristoyl)-N-acetylglucosamine + ACP  (cytosol)